Glutathione metabolism in Homo sapiens
Subsystem of ecModel_batch (SysBioChalmers/EnzymeConstrained_humanModels), a genome-scale metabolic model of Homo sapiens. It holds 62 reactions and 24 genes.

1. (arm) (arm_HMR_4120)
   2 GSH + H2O2 -> pmet_HMR_4120  (extracellular)
   Genes: GPX7 or PRDX1 or PRDX6 or PRDX5 or GPX8 or PRDX3 or GPX4 or PRDX2 or GPX1

2. (No1) (HMR_4120No1)
   4.1459e-07 prot_Q96SL4 + pmet_HMR_4120 -> GSSG + 2 H2O  (extracellular)
   Genes: GPX7

3. (No2) (HMR_4120No2)
   2.9026e-07 prot_Q06830 + pmet_HMR_4120 -> GSSG + 2 H2O  (extracellular)
   Genes: PRDX1

4. (No3) (HMR_4120No3)
   2.9026e-07 prot_P30041 + pmet_HMR_4120 -> GSSG + 2 H2O  (extracellular)
   Genes: PRDX6

5. (No4) (HMR_4120No4)
   2.9026e-07 prot_P30044 + pmet_HMR_4120 -> GSSG + 2 H2O  (extracellular)
   Genes: PRDX5

6. (No5) (HMR_4120No5)
   4.1459e-07 prot_Q8TED1 + pmet_HMR_4120 -> GSSG + 2 H2O  (extracellular)
   Genes: GPX8

7. (No6) (HMR_4120No6)
   2.9026e-07 prot_P30048 + pmet_HMR_4120 -> GSSG + 2 H2O  (extracellular)
   Genes: PRDX3

8. (No7) (HMR_4120No7)
   3.0525e-06 prot_P36969 + pmet_HMR_4120 -> GSSG + 2 H2O  (extracellular)
   Genes: GPX4

9. (No8) (HMR_4120No8)
   2.9026e-07 prot_P32119 + pmet_HMR_4120 -> GSSG + 2 H2O  (extracellular)
   Genes: PRDX2

10. (No9) (HMR_4120No9)
   4.1459e-07 prot_P07203 + pmet_HMR_4120 -> GSSG + 2 H2O  (extracellular)
   Genes: GPX1

11. (arm) (arm_HMR_4176)
   GSH + H2O -> pmet_HMR_4176  (extracellular)
   Genes: GGT5 or GGT1 or GGT7 or GGTLC3

12. (No1) (HMR_4176No1)
   2.4155e-07 prot_P36269 + pmet_HMR_4176 -> cys-gly + glutamate  (extracellular)
   Genes: GGT5

13. (arm) (arm_HMR_4329)
   cys-gly + H2O -> pmet_HMR_4329  (extracellular)
   Genes: LAP3 or NPEPPS or ANPEP

14. (No1) (HMR_4329No1)
   2.3481e-06 prot_P28838 + pmet_HMR_4329 -> cysteine + glycine  (extracellular)
   Genes: LAP3

15. (No2) (HMR_4329No2)
   1.9701e-06 prot_P55786 + pmet_HMR_4329 -> cysteine + glycine  (extracellular)
   Genes: NPEPPS

16. (No3) (HMR_4329No3)
   9.1676e-07 prot_P15144 + pmet_HMR_4329 -> cysteine + glycine  (extracellular)
   Genes: ANPEP

17. (No2) (HMR_4176No2)
   2.4155e-07 prot_P19440 + pmet_HMR_4176 -> cys-gly + glutamate  (extracellular)
   Genes: GGT1

18. (No3) (HMR_4176No3)
   2.4155e-07 prot_Q9UJ14 + pmet_HMR_4176 -> cys-gly + glutamate  (extracellular)
   Genes: GGT7

19. (No4) (HMR_4176No4)
   2.4155e-07 prot_B5MD39 + pmet_HMR_4176 -> cys-gly + glutamate  (extracellular)
   Genes: GGTLC3

20. (No1) (HMR_3868No1)
   GSSG [cytosol] + H+ [cytosol] + NADH [cytosol] + 1.3228e-06 prot_P00390 [extracellular] -> 2 GSH [cytosol] + NAD+ [cytosol]
   Genes: GSR

21. (arm) (arm_HMR_4116)
   2 GSH + H2O2 -> pmet_HMR_4116  (cytosol)
   Genes: GPX7 or PRDX1 or PRDX6 or PRDX5 or GPX8 or PRDX3 or GPX4 or PRDX2 or GPX1

22. (No1) (HMR_4116No1)
   pmet_HMR_4116 [cytosol] + 4.1459e-07 prot_Q96SL4 [extracellular] -> GSSG [cytosol] + 2 H2O [cytosol]
   Genes: GPX7

23. (No2) (HMR_4116No2)
   pmet_HMR_4116 [cytosol] + 2.9026e-07 prot_Q06830 [extracellular] -> GSSG [cytosol] + 2 H2O [cytosol]
   Genes: PRDX1

24. (No3) (HMR_4116No3)
   2.9026e-07 prot_P30041 [extracellular] + pmet_HMR_4116 [cytosol] -> GSSG [cytosol] + 2 H2O [cytosol]
   Genes: PRDX6

25. (No4) (HMR_4116No4)
   pmet_HMR_4116 [cytosol] + 2.9026e-07 prot_P30044 [extracellular] -> GSSG [cytosol] + 2 H2O [cytosol]
   Genes: PRDX5

26. (No5) (HMR_4116No5)
   pmet_HMR_4116 [cytosol] + 4.1459e-07 prot_Q8TED1 [extracellular] -> GSSG [cytosol] + 2 H2O [cytosol]
   Genes: GPX8

27. (No6) (HMR_4116No6)
   pmet_HMR_4116 [cytosol] + 2.9026e-07 prot_P30048 [extracellular] -> GSSG [cytosol] + 2 H2O [cytosol]
   Genes: PRDX3

28. (No7) (HMR_4116No7)
   pmet_HMR_4116 [cytosol] + 3.0525e-06 prot_P36969 [extracellular] -> GSSG [cytosol] + 2 H2O [cytosol]
   Genes: GPX4

29. (No8) (HMR_4116No8)
   pmet_HMR_4116 [cytosol] + 2.9026e-07 prot_P32119 [extracellular] -> GSSG [cytosol] + 2 H2O [cytosol]
   Genes: PRDX2

30. (No9) (HMR_4116No9)
   pmet_HMR_4116 [cytosol] + 4.1459e-07 prot_P07203 [extracellular] -> GSSG [cytosol] + 2 H2O [cytosol]
   Genes: GPX1

31. (arm) (arm_HMR_4175)
   GSH + H2O -> pmet_HMR_4175  (cytosol)
   Genes: GGT5 or GGT1 or GGT7 or GGTLC3

32. (No1) (HMR_4175No1)
   pmet_HMR_4175 [cytosol] + 2.4155e-07 prot_P36269 [extracellular] -> cys-gly [cytosol] + glutamate [cytosol]
   Genes: GGT5

33. (arm) (arm_HMR_4328)
   cys-gly + H2O -> pmet_HMR_4328  (cytosol)
   Genes: LAP3 or NPEPPS or ANPEP

34. (No1) (HMR_4328No1)
   pmet_HMR_4328 [cytosol] + 2.3481e-06 prot_P28838 [extracellular] -> cysteine [cytosol] + glycine [cytosol]
   Genes: LAP3

35. (No1) (HMR_4324No1)
   ATP [cytosol] + cysteine [cytosol] + glutamate [cytosol] + 3.3875e-05 prot_P48506 [extracellular] + 3.3875e-05 prot_P48507 [extracellular] -> ADP [cytosol] + gamma-glutamyl-cysteine [cytosol] + H+ [cytosol] + Pi [cytosol]
   Genes: GCLC and GCLM

36. (No1) (HMR_4326No1)
   ATP [cytosol] + gamma-glutamyl-cysteine [cytosol] + glycine [cytosol] + 1.7715e-05 prot_P48637 [extracellular] -> ADP [cytosol] + GSH [cytosol] + H+ [cytosol] + Pi [cytosol]
   Genes: GSS

37. (arm) (arm_HMR_8769)
   alanine + GSH -> pmet_HMR_8769  (cytosol)
   Genes: GGT5 or GGT1 or GGT7

38. (No1) (HMR_8769No1)
   2.4155e-07 prot_P36269 [extracellular] + pmet_HMR_8769 [cytosol] -> (5-L-glutamyl)-L-amino acid [extracellular] + cys-gly [extracellular]
   Genes: GGT5

39. (No1) (HMR_8770No1)
   (5-L-glutamyl)-L-amino acid [extracellular] + 1.5179e-05 prot_O75223 [extracellular] -> 5-oxoproline [cytosol] + alanine [cytosol]
   Genes: GGCT

40. (No1) (HMR_3889No1)
   5-oxoproline [cytosol] + ATP [cytosol] + 2 H2O [cytosol] + 0.0023742 prot_O14841 [extracellular] -> ADP [cytosol] + glutamate [cytosol] + H+ [cytosol] + Pi [cytosol]
   Genes: OPLAH

41. (No2) (HMR_8769No2)
   2.4155e-07 prot_P19440 [extracellular] + pmet_HMR_8769 [cytosol] -> (5-L-glutamyl)-L-amino acid [extracellular] + cys-gly [extracellular]
   Genes: GGT1

42. (No3) (HMR_8769No3)
   2.4155e-07 prot_Q9UJ14 [extracellular] + pmet_HMR_8769 [cytosol] -> (5-L-glutamyl)-L-amino acid [extracellular] + cys-gly [extracellular]
   Genes: GGT7

43. (No1) (HMR_4708No1)
   gamma-glutamyl-cysteine [cytosol] + 1.5179e-05 prot_O75223 [extracellular] -> 5-oxoproline [cytosol] + cysteine [cytosol]
   Genes: GGCT

44. (No2) (HMR_4328No2)
   pmet_HMR_4328 [cytosol] + 1.9701e-06 prot_P55786 [extracellular] -> cysteine [cytosol] + glycine [cytosol]
   Genes: NPEPPS

45. (No3) (HMR_4328No3)
   pmet_HMR_4328 [cytosol] + 9.1676e-07 prot_P15144 [extracellular] -> cysteine [cytosol] + glycine [cytosol]
   Genes: ANPEP

46. (No2) (HMR_4175No2)
   pmet_HMR_4175 [cytosol] + 2.4155e-07 prot_P19440 [extracellular] -> cys-gly [cytosol] + glutamate [cytosol]
   Genes: GGT1

47. (No3) (HMR_4175No3)
   pmet_HMR_4175 [cytosol] + 2.4155e-07 prot_Q9UJ14 [extracellular] -> cys-gly [cytosol] + glutamate [cytosol]
   Genes: GGT7

48. (No4) (HMR_4175No4)
   pmet_HMR_4175 [cytosol] + 2.4155e-07 prot_B5MD39 [extracellular] -> cys-gly [cytosol] + glutamate [cytosol]
   Genes: GGTLC3

49. (No1) (HMR_3869No1)
   GSSG [mitochondria] + H+ [mitochondria] + NADH [mitochondria] + 1.3228e-06 prot_P00390 [extracellular] -> 2 GSH [mitochondria] + NAD+ [mitochondria]
   Genes: GSR

50. (arm) (arm_HMR_4121)
   2 GSH + H2O2 -> pmet_HMR_4121  (mitochondria)
   Genes: GPX7 or PRDX1 or PRDX6 or PRDX5 or GPX8 or PRDX3 or GPX4 or PRDX2 or GPX1

51. (No1) (HMR_4121No1)
   4.1459e-07 prot_Q96SL4 [extracellular] + pmet_HMR_4121 [mitochondria] -> GSSG [mitochondria] + 2 H2O [mitochondria]
   Genes: GPX7

52. (No2) (HMR_4121No2)
   2.9026e-07 prot_Q06830 [extracellular] + pmet_HMR_4121 [mitochondria] -> GSSG [mitochondria] + 2 H2O [mitochondria]
   Genes: PRDX1

53. (No3) (HMR_4121No3)
   2.9026e-07 prot_P30041 [extracellular] + pmet_HMR_4121 [mitochondria] -> GSSG [mitochondria] + 2 H2O [mitochondria]
   Genes: PRDX6

54. (No4) (HMR_4121No4)
   2.9026e-07 prot_P30044 [extracellular] + pmet_HMR_4121 [mitochondria] -> GSSG [mitochondria] + 2 H2O [mitochondria]
   Genes: PRDX5

55. (No5) (HMR_4121No5)
   4.1459e-07 prot_Q8TED1 [extracellular] + pmet_HMR_4121 [mitochondria] -> GSSG [mitochondria] + 2 H2O [mitochondria]
   Genes: GPX8

56. (No6) (HMR_4121No6)
   2.9026e-07 prot_P30048 [extracellular] + pmet_HMR_4121 [mitochondria] -> GSSG [mitochondria] + 2 H2O [mitochondria]
   Genes: PRDX3

57. (No7) (HMR_4121No7)
   3.0525e-06 prot_P36969 [extracellular] + pmet_HMR_4121 [mitochondria] -> GSSG [mitochondria] + 2 H2O [mitochondria]
   Genes: GPX4

58. (No8) (HMR_4121No8)
   2.9026e-07 prot_P32119 [extracellular] + pmet_HMR_4121 [mitochondria] -> GSSG [mitochondria] + 2 H2O [mitochondria]
   Genes: PRDX2

59. (No9) (HMR_4121No9)
   4.1459e-07 prot_P07203 [extracellular] + pmet_HMR_4121 [mitochondria] -> GSSG [mitochondria] + 2 H2O [mitochondria]
   Genes: GPX1

60. (No1) (HMR_3933No1)
   formylglutathione [cytosol] + H+ [cytosol] + NADH [cytosol] + 5.4466e-07 prot_P11766 [extracellular] -> hydroxymethylglutathione [cytosol] + NAD+ [cytosol]
   Genes: ADH5

61. (reversible) (No1) (HMR_3933_REVNo1)
   hydroxymethylglutathione [cytosol] + NAD+ [cytosol] + 1.5288e-07 prot_P11766 [extracellular] -> formylglutathione [cytosol] + H+ [cytosol] + NADH [cytosol]
   Genes: ADH5

62. (No1) (HMR_3937No1)
   formylglutathione [cytosol] + H2O [cytosol] + 4.9374e-08 prot_P10768 [extracellular] -> formate [cytosol] + GSH [cytosol] + H+ [cytosol]
   Genes: ESD

Genes: GSR, OPLAH, ADH5, ESD, GPX7, PRDX1, PRDX6, PRDX5, GPX8, PRDX3, GPX4, PRDX2, GPX1, GGT5, GGT1, GGT7, GGTLC3, GCLC, GCLM, GSS, LAP3, NPEPPS, ANPEP, GGCT